Phosphatidylethanolamine Biosynthesis PE(24:0/20:4(8Z,11Z,14Z,17Z)) (SMP0150904, PW152573)

Organism: Bos taurus
Category: Metabolite Pathway / Metabolic
Propagated by homology from SMP0015856

Summary:
Phosphatidylethanolamines (PE) are a class of phospholipids that incorporate a phosphoric acid headgroup into a diacylglycerol backbone. They are the second most abundant phospholipid in eukaryotic cell membranes, and contrary to phosphatidylcholine, it is concentrated with phosphatidylserine in the cell membrane's inner leaflet. In Homo sapiens, there exist two phosphatidylethanolamine biosynthesis pathways. In the visualization, all enzymes that are dark green in colour are membrane-localized. The first pathway synthesizes phosphatidylethanolamine from ethanolamine via the Kennedy pathway. First, the cytosol-localized enzyme choline/ethanolamine kinase catalyzes the conversion of choline into phosphocholine. Second, choline-phosphate cytidylyltransferase, localized to the endoplasmic reticulum membrane, catalyzes the conversion of phosphocholine to CDP-choline. Last, choline/ethanolaminephosphotransferase catalyzes phosphatidylcholine biosynthesis from CDP-choline. It requires either magnesium or manganese ions as cofactors. Phosphatidylethanolamine is also synthesized from phosphatidylserine at the mitochondrial inner membrane by phosphatidylserine decarboxylase. Phosphatidylserine, itself, is synthesized using a base-exchange reaction with phosphatidylcholine. This reaction is catalyzed by phosphatidylserine synthase which is located in the endoplasmic reticulum membrane.

Reactions among these elements:
1. Ethanolamine + Adenosine triphosphate => O-Phosphoethanolamine + Adenosine diphosphate + Hydrogen Ion; catalysed by Choline/ethanolamine kinase
2. Cytidine triphosphate + O-Phosphoethanolamine => Pyrophosphate + CDP-ethanolamine; catalysed by Ethanolamine-phosphate cytidylyltransferase (PCYT2)
3. CDP-ethanolamine + DG(24:0/20:4(8Z,11Z,14Z,17Z)/0:0) => Cytidine monophosphate + PE(24:0/20:4(8Z,11Z,14Z,17Z)); catalysed by Choline/ethanolaminephosphotransferase
4. PC(24:0/20:4(8Z,11Z,14Z,17Z)) + L-Serine => Choline + PS(24:0/20:4(8Z,11Z,14Z,17Z)); catalysed by Phosphatidylserine synthase
5. PS(24:0/20:4(8Z,11Z,14Z,17Z)) => PE(24:0/20:4(8Z,11Z,14Z,17Z)) + Carbon dioxide; catalysed by Phosphatidylserine decarboxylase

Proteins:
Ethanolamine-phosphate cytidylyltransferase (PCYT2, Q5EA75)

Metabolites:
Adenosine diphosphate; Adenosine triphosphate; Carbon dioxide; CDP-ethanolamine; Choline; Cytidine monophosphate; Cytidine triphosphate; DG(24:0/20:4(8Z,11Z,14Z,17Z)/0:0); Ethanolamine; Hydrogen Ion; L-Serine; O-Phosphoethanolamine; PC(24:0/20:4(8Z,11Z,14Z,17Z)); PE(24:0/20:4(8Z,11Z,14Z,17Z)); Phosphatidylcholine; PS(24:0/20:4(8Z,11Z,14Z,17Z)); Pyrophosphate

References:
PMID 19393038, PMID 16305752, PMID 6859873